MetaCyc:pyrimidine deoxyribonucleotides de novo biosynthesis I in an organism or community that the file does not name
Subsystem of Model Exported from COBRA Toolbox (emilpaulitz/PCM), a genome-scale metabolic model of an organism or community that the file does not name. It holds 20 reactions and 3 genes.

reaction | equation | compartment | EC | gene rule | PMID
R02093_EXP_1: ATP:dTDP phosphotransferase | Adenosine 5-triphosphate + H+, proton + dTDP + 0.0486281 prot_O49203 → Adenosine 5-diphosphate + dTTP | chloroplast | 2.7.4.6 | At4g11010 | -
R02093_REV_EXP_1: ATP:dTDP phosphotransferase (reversible) | Adenosine 5-diphosphate + dTTP + 0.00342846 prot_O49203 → Adenosine 5-triphosphate + H+, proton + dTDP | chloroplast | 2.7.4.6 | At4g11010 | -
R02093_EXP_2: ATP:dTDP phosphotransferase | Adenosine 5-triphosphate + H+, proton + dTDP + 0.0487018 prot_Q8LAH8 → Adenosine 5-diphosphate + dTTP | chloroplast | 2.7.4.6 | At4g23900 | -
R02093_REV_EXP_2: ATP:dTDP phosphotransferase (reversible) | Adenosine 5-diphosphate + dTTP + 0.00343365 prot_Q8LAH8 → Adenosine 5-triphosphate + H+, proton + dTDP | chloroplast | 2.7.4.6 | At4g23900 | -
R02093_EXP_3: ATP:dTDP phosphotransferase | Adenosine 5-triphosphate + H+, proton + dTDP + 0.0482804 prot_O64903 → Adenosine 5-diphosphate + dTTP | chloroplast | 2.7.4.6 | At5g63310 | -
R02093_REV_EXP_3: ATP:dTDP phosphotransferase (reversible) | Adenosine 5-diphosphate + dTTP + 0.00340394 prot_O64903 → Adenosine 5-triphosphate + H+, proton + dTDP | chloroplast | 2.7.4.6 | At5g63310 | -
R02094: ATP:dTMP phosphotransferase | Adenosine 5-triphosphate + H+, proton + dTMP + 0.447474 prot_standard → Adenosine 5-diphosphate + dTDP | chloroplast | 2.7.4.12, 2.7.4.9 | - | -
R02326_REV_EXP_1: ATP:dCDP phosphotransferase (reversible) | Adenosine 5-diphosphate + dCTP + 0.00342846 prot_O49203 → Adenosine 5-triphosphate + H+, proton + dCDP | chloroplast | 2.7.4.6 | At4g11010 | -
R02326_EXP_1: ATP:dCDP phosphotransferase | Adenosine 5-triphosphate + H+, proton + dCDP + 0.0674371 prot_O49203 → Adenosine 5-diphosphate + dCTP | chloroplast | 2.7.4.6 | At4g11010 | -
R02326_REV_EXP_2: ATP:dCDP phosphotransferase (reversible) | Adenosine 5-diphosphate + dCTP + 0.00343365 prot_Q8LAH8 → Adenosine 5-triphosphate + H+, proton + dCDP | chloroplast | 2.7.4.6 | At4g23900 | -
R02326_EXP_2: ATP:dCDP phosphotransferase | Adenosine 5-triphosphate + H+, proton + dCDP + 0.0675393 prot_Q8LAH8 → Adenosine 5-diphosphate + dCTP | chloroplast | 2.7.4.6 | At4g23900 | -
R02326_REV_EXP_3: ATP:dCDP phosphotransferase (reversible) | Adenosine 5-diphosphate + dCTP + 0.00340394 prot_O64903 → Adenosine 5-triphosphate + H+, proton + dCDP | chloroplast | 2.7.4.6 | At5g63310 | -
R02326_EXP_3: ATP:dCDP phosphotransferase | Adenosine 5-triphosphate + H+, proton + dCDP + 0.0669549 prot_O64903 → Adenosine 5-diphosphate + dCTP | chloroplast | 2.7.4.6 | At5g63310 | -
R02331_REV_EXP_1: ATP:dUDP phosphotransferase (reversible) | Adenosine 5-diphosphate + dUTP + 0.00342846 prot_O49203 → Adenosine 5-triphosphate + dUDP | chloroplast | 2.7.4.6 | At4g11010 | -
R02331_EXP_1: ATP:dUDP phosphotransferase | Adenosine 5-triphosphate + dUDP + 0.00342846 prot_O49203 → Adenosine 5-diphosphate + dUTP | chloroplast | 2.7.4.6 | At4g11010 | -
R02331_REV_EXP_2: ATP:dUDP phosphotransferase (reversible) | Adenosine 5-diphosphate + dUTP + 0.00343365 prot_Q8LAH8 → Adenosine 5-triphosphate + dUDP | chloroplast | 2.7.4.6 | At4g23900 | -
R02331_EXP_2: ATP:dUDP phosphotransferase | Adenosine 5-triphosphate + dUDP + 0.00343365 prot_Q8LAH8 → Adenosine 5-diphosphate + dUTP | chloroplast | 2.7.4.6 | At4g23900 | -
R02331_REV_EXP_3: ATP:dUDP phosphotransferase (reversible) | Adenosine 5-diphosphate + dUTP + 0.00340394 prot_O64903 → Adenosine 5-triphosphate + dUDP | chloroplast | 2.7.4.6 | At5g63310 | -
R02331_EXP_3: ATP:dUDP phosphotransferase | Adenosine 5-triphosphate + dUDP + 0.00340394 prot_O64903 → Adenosine 5-diphosphate + dUTP | chloroplast | 2.7.4.6 | At5g63310 | -
R02100: dUTP nucleotidohydrolase | H2O, water + H+, proton + dUTP + 0.447474 prot_standard → Diphosphate, Pyrophosphate + dUMP | chloroplast | 3.6.1.23 | - | -